# S-Adenosyl-L-Methionine Biosynthesis (SMP0448972)

Organism: Escherichia coli IAI1
Category: Metabolite Pathway / Metabolic
Propagated by homology from SMP0000857

## Description
S-adenosyl-L-methionine biosynthesis(SAM) is synthesized in the cytosol of the cell from L-methionine and ATP. This reaction is catalyzed by methionine adenosyltransferase. L methione is taken up from the environment through a complex reaction coupled transport and then proceeds too synthesize the s adenosylmethionine through a adenosylmethionine synthase. S-adenosylmethionine then interacts with a hydrogen ion through an adenosylmethionine decarboxylase resulting in a carbon dioxide and a S-adenosyl 3-methioninamine. This compound interacts with a putrescine through a spermidine synthase resulting in a spermidine, a hydrogen ion and a S-methyl-5'-thioadenosine. The latter compound is degraded by interacting with a water molecule through a 5' methylthioadenosine nucleosidase resulting in an adenine and a S-methylthioribose which is then release into the environment

## References
PMID 3316212, PMID 8202364, PMID 9278503, PMID 2666401, PMID 3526348, PMID 9524204, PMID 8941345, PMID 2157212, PMID 8077207, PMID 9097039, PMID 6094561, PMID 8231813, PMID 16738553, PMID 7904973, PMID 12169620, PMID 1459951